Cardiolipin Biosynthesis CL(a-13:0/i-13:0/i-19:0/i-19:0) (SMP0045822, PW046728)

Organism: Homo sapiens
Category: Disease

Steps
1. NADH + Dihydroxyacetone phosphate + Hydrogen Ion => NAD + Glycerol 3-phosphate; catalyst: Glycerol-3-phosphate dehydrogenase [NAD(+)], cytoplasmic (GPD1)
2. Anteisotridecanoyl-CoA + Glycerol 3-phosphate => Coenzyme A + LPA(a-13:0/0:0); catalyst: Glycerol-3-phosphate acyltransferase 1, mitochondrial (GPAM)
3. LPA(a-13:0/0:0) + Isotridecanoyl-CoA => Coenzyme A + PA(a-13:0/i-13:0); catalyst: 1-acyl-sn-glycerol-3-phosphate acyltransferase epsilon (AGPAT5)
4. Cytidine triphosphate + PA(a-13:0/i-13:0) => CDP-DG(a-13:0/i-13:0) + Pyrophosphate; catalyst: Phosphatidate cytidylyltransferase 2 (CDS2); EC 2.7.7.41
5. CDP-DG(a-13:0/i-13:0) + Glycerol 3-phosphate => Cytidine monophosphate + PGP(a-13:0/i-13:0); catalyst: CDP-diacylglycerol--glycerol-3-phosphate 3-phosphatidyltransferase, mitochondrial (PGS1); EC 2.7.8.5
6. PGP(a-13:0/i-13:0) + Water => PG(a-13:0/i-13:0) + Phosphate; catalyst: Phosphatidylglycerophosphatase and protein-tyrosine phosphatase 1 (PTPMT1)
7. CDP-DG(i-19:0/i-19:0) + PG(a-13:0/i-13:0) => Cytidine monophosphate + CL(a-13:0/i-13:0/i-19:0/i-19:0); catalyst: Cardiolipin synthase (CRLS1)

Linked pathways
Glycolysis via Dihydroxyacetone phosphate

Proteins
Phosphatidate cytidylyltransferase 2 (CDS2, O95674); Cardiolipin synthase (CRLS1, Q9UJA2); CDP-diacylglycerol--glycerol-3-phosphate 3-phosphatidyltransferase, mitochondrial (PGS1, Q32NB8); Glycerol-3-phosphate acyltransferase 1, mitochondrial (GPAM, Q9HCL2); Glycerol-3-phosphate dehydrogenase [NAD(+)], cytoplasmic (GPD1, P21695); Phosphatidylglycerophosphatase and protein-tyrosine phosphatase 1 (PTPMT1, Q8WUK0); 1-acyl-sn-glycerol-3-phosphate acyltransferase epsilon (AGPAT5, Q9NUQ2)

Metabolites
Anteisotridecanoyl-CoA; CDP-DG(a-13:0/i-13:0); CDP-DG(i-19:0/i-19:0); CL(a-13:0/i-13:0/i-19:0/i-19:0); Coenzyme A; Cytidine monophosphate; Cytidine triphosphate; Dihydroxyacetone phosphate; Glycerol 3-phosphate; Hydrogen Ion; Isotridecanoyl-CoA; LPA(a-13:0/0:0); NAD; NADH; PA(a-13:0/i-13:0); PG(a-13:0/i-13:0); PGP(a-13:0/i-13:0); Phosphate; Pyrophosphate; Water

Summary
Cardiolipin (CL) is an important component of the inner mitochondrial membrane where it constitutes about 20% of the total lipid composition. It is essential for the optimal function of numerous enzymes that are involved in mitochondrial energy metabolism. (Wikipedia) Cardiolipin biosynthesis occurs mainly in the mitochondria, but there also exists an alternative synthesis route for CDP-diacylglycerol that takes place in the endoplasmic reticulum. This second route may supplement this pathway. All membrane-localized enzymes are coloured dark green in the image. First, dihydroxyacetone phosphate (or glycerone phosphate) from glycolysis is used by the cytosolic enzyme glycerol-3-phosphate dehydrogenase [NAD(+)] to synthesize sn-glycerol 3-phosphate. Second, the mitochondrial outer membrane enzyme glycerol-3-phosphate acyltransferase esterifies an acyl-group to the sn-1 position of sn-glycerol 3-phosphate to form 1-acyl-sn-glycerol 3-phosphate (lysophosphatidic acid or LPA). Third, the enzyme 1-acyl-sn-glycerol-3-phosphate acyltransferase converts LPA into phosphatidic acid (PA or 1,2-diacyl-sn-glycerol 3-phosphate) by esterifying an acyl-group to the sn-2 position of the glycerol backbone. PA is then transferred to the inner mitochondrial membrane to continue cardiolipin synthesis. Fourth, magnesium-dependent phosphatidate cytidylyltransferase catalyzes the conversion of PA into CDP-diacylglycerol. Fifth, CDP-diacylglycerol--glycerol-3-phosphate 3-phosphatidyltransferase synthesizes phosphatidylglycerophosphate (PGP). Sixth, phosphatidylglycerophosphatase and protein-tyrosine phosphatase dephosphorylates PGP to form phosphatidylglycerol (PG). Last, cardiolipin synthase catalyzes the synthesis of cardiolipin by transferring a phosphatidyl group from a second CDP-diacylglycerol to PG. It requires a divalent metal cation cofactor. Newly synthesized cardiolipins undergo remodeling, a process carried out by the enzyme tafazzin. A mutated tafazzin gene disrupts this post-synthetic remodeling and causes Barth syndrome (BTHS), an X-linked human disease (PMID: 16973164). BTHS patients seem to lack acyl specificity and consequently, many potential cardiolipin species can exist (PMID: 16226238).

References
PMID 16678169, PMID 21173190, PMID 22409430, PMID 18238778, PMID 16460752, PMID 24549054, PMID 7772607, PMID 14702039, PMID 17974005